Lactobacillus fermentum strain LAC FRN-92 (Tjmoutinho/Lactobacillus): Geraniol degradation
Organism: Limosilactobacillus fermentum
4 reactions and 2 genes.
The model file names no subsystems; reactions are grouped by the subsystem or pathway that their identifiers have in BiGG, VMH, KEGG or MetaCyc, so a group may be only a fragment of its pathway.

reaction | equation | compartment | EC | gene rule | PMID
rxn07875_c: rxn07875 | H2O + NAD + Geranial ⇌ NADH + 2 H+ + Geranic acid | cytosol | 1.2.1.-, 1.2.1.86 | 1613_._136_._peg_._1607 | -
rxn07876_c: rxn07876 | H2O + NAD + (R)-(+)-Citronellal ⇌ NADH + 2 H+ + Citronellate | cytosol | 1.2.1.- | 1613_._136_._peg_._1607 | -
rxn07885_c: rxn07885 | H2O + NAD + (S)-(-)-Citronellal ⇌ NADH + 2 H+ + Citronellate | cytosol | 1.2.1.- | 1613_._136_._peg_._1607 | -
rxn07883_c: 3-hydroxy-5-methylhex-4-enoyl-CoA:NAD+ oxidoreductase | NAD + 3-Hydroxy-5-methylhex-4-enoyl-CoA ⇌ NADH + H+ + 5-Methyl-3-oxo-4-hexenoyl-CoA | cytosol | 1.1.1.35 | 1613_._136_._peg_._1431 | -

Genes: 1613_._136_._peg_._1607, 1613_._136_._peg_._1431